iYL1228 (lolmomarchal/BMI_206_project): Transport, Outer Membrane Porin (part 2 of 2)
Organism: Klebsiella pneumoniae subsp. pneumoniae MGH 78578
240 reactions and 6 genes.

119. Glycerol-3-phosphate transport via diffusion (extracellular to periplasm)
   Glycerol 3-phosphate [extracellular] ⇌ Glycerol 3-phosphate [periplasm]
   Genes: KPN_00282 or KPN_02636 or KPN_02430 or KPN_00956 or KPN_01445

120. D-glycerate transport via diffusion (extracellular to periplasm)
   (R)-Glycerate [extracellular] ⇌ (R)-Glycerate [periplasm]
   Genes: KPN_00282 or KPN_02636 or KPN_02430 or KPN_00956 or KPN_01445

121. glycolate transport via diffusion (extracellular to periplasm)
   Glycolate [extracellular] ⇌ Glycolate [periplasm]
   Genes: KPN_00282 or KPN_02636 or KPN_02430 or KPN_00956 or KPN_01445

122. glycerol transport via diffusion (extracellular to periplasm)
   Glycerol [extracellular] ⇌ Glycerol [periplasm]
   Genes: KPN_00282 or KPN_02636 or KPN_02430 or KPN_00956 or KPN_01445

123. Glycine transport via diffusion (extracellular to periplasm)
   Glycine [extracellular] ⇌ Glycine [periplasm]
   Genes: KPN_00282 or KPN_02636 or KPN_02430 or KPN_00956 or KPN_01445

124. GMP transport via diffusion (extracellular to periplasm)
   GMP [extracellular] ⇌ GMP [periplasm]
   Genes: KPN_00282 or KPN_02636 or KPN_02430 or KPN_00956 or KPN_01445

125. guanosine transport via diffusion (extracellular to periplasm)
   Guanosine [extracellular] ⇌ Guanosine [periplasm]
   Genes: KPN_00282 or KPN_02636 or KPN_02430 or KPN_00956 or KPN_01445

126. glutathione (ox) transport via diffusion (extracellular to periplasm)
   Oxidized glutathione [extracellular] ⇌ Oxidized glutathione [periplasm]
   Genes: KPN_00282 or KPN_02636 or KPN_02430 or KPN_00956 or KPN_01445

127. glutathione transport via diffusion (extracellular to periplasm)
   Reduced glutathione [extracellular] ⇌ Reduced glutathione [periplasm]
   Genes: KPN_00282 or KPN_02636 or KPN_02430 or KPN_00956 or KPN_01445

128. GTP transport via diffusion (extracellular to periplasm)
   GTP [extracellular] ⇌ GTP [periplasm]
   Genes: KPN_00282 or KPN_02636 or KPN_02430 or KPN_00956 or KPN_01445

129. hydrogen peroxide transport via diffusion (external)
   Hydrogen peroxide [extracellular] ⇌ Hydrogen peroxide [periplasm]
   Genes: KPN_00282 or KPN_02636 or KPN_02430 or KPN_00956 or KPN_01445

130. h2s transport via diffusion (extracellular to periplasm)
   Hydrogen sulfide [extracellular] ⇌ Hydrogen sulfide [periplasm]
   Genes: KPN_00282 or KPN_02636 or KPN_02430 or KPN_00956 or KPN_01445

131. hydrogen transport via diffusion (extracellular to periplasm)
   H2 [extracellular] ⇌ H2 [periplasm]
   Genes: KPN_00282 or KPN_02636 or KPN_02430 or KPN_00956 or KPN_01445

132. 3-hydroxycinnamic acid transport via diffusion (extracellular to periplasm)
   3-hydroxycinnamic acid [extracellular] ⇌ 3-hydroxycinnamic acid [periplasm]
   Genes: KPN_00282 or KPN_02636 or KPN_02430 or KPN_00956 or KPN_01445

133. mercury (Hg+2) transport via diffusion (extracellular to periplasm)
   Hg2+ [extracellular] ⇌ Hg2+ [periplasm]
   Genes: KPN_00282 or KPN_02636 or KPN_02430 or KPN_00956 or KPN_01445

134. L-histidine transport via diffusion (extracellular to periplasm)
   L-Histidine [extracellular] ⇌ L-Histidine [periplasm]
   Genes: KPN_00282 or KPN_02636 or KPN_02430 or KPN_00956 or KPN_01445

135. L-homoserine transport via diffusion (extracellular to periplasm)
   L-Homoserine [extracellular] ⇌ L-Homoserine [periplasm]
   Genes: KPN_00282 or KPN_02636 or KPN_02430 or KPN_00956 or KPN_01445

136. 3-(3-hydroxyphenyl)propionate transport via diffusion (extracellular to periplasm)
   3-(3-hydroxy-phenyl)propionate [extracellular] ⇌ 3-(3-hydroxy-phenyl)propionate [periplasm]
   Genes: KPN_00282 or KPN_02636 or KPN_02430 or KPN_00956 or KPN_01445

137. Hexanoate transport via diffusion (extracellular to periplasm)
   Hexanoate (n-C6:0) [periplasm] → Hexanoate (n-C6:0) [extracellular]
   Genes: KPN_00282 or KPN_02636 or KPN_02430 or KPN_00956 or KPN_01445

138. Hypoxanthine transport via diffusion (extracellular to periplasm)
   Hypoxanthine [extracellular] ⇌ Hypoxanthine [periplasm]
   Genes: KPN_00282 or KPN_02636 or KPN_02430 or KPN_00956 or KPN_01445

139. proton transport via diffusion (extracellular to periplasm)
   H+ [extracellular] ⇌ H+ [periplasm]
   Genes: KPN_00282 or KPN_02636 or KPN_02430 or KPN_00956 or KPN_01445

140. L-idonate transport via diffusion (extracellular to periplasm)
   L-Idonate [extracellular] ⇌ L-Idonate [periplasm]
   Genes: KPN_00282 or KPN_02636 or KPN_02430 or KPN_00956 or KPN_01445

141. L-isoleucine transport via diffusion (extracellular to periplasm)
   L-Isoleucine [extracellular] ⇌ L-Isoleucine [periplasm]
   Genes: KPN_00282 or KPN_02636 or KPN_02430 or KPN_00956 or KPN_01445

142. IMP transport via diffusion (extracellular to periplasm)
   IMP [extracellular] ⇌ IMP [periplasm]
   Genes: KPN_00282 or KPN_02636 or KPN_02430 or KPN_00956 or KPN_01445

143. Indole transport via diffusion (extracellular to periplasm)
   Indole [extracellular] ⇌ Indole [periplasm]
   Genes: KPN_00282 or KPN_02636 or KPN_02430 or KPN_00956 or KPN_01445

144. inositol transport via diffusion (extracellular to periplasm)
   Myo-Inositol [extracellular] ⇌ Myo-Inositol [periplasm]
   Genes: KPN_00282 or KPN_02636 or KPN_02430 or KPN_00956 or KPN_01445

145. isethionate transport via diffusion (extracellular to periplasm)
   Isethionic acid [extracellular] ⇌ Isethionic acid [periplasm]
   Genes: KPN_00282 or KPN_02636 or KPN_02430 or KPN_00956 or KPN_01445

146. potassium transport via diffusion (extracellular to periplasm)
   Potassium [extracellular] ⇌ Potassium [periplasm]
   Genes: KPN_00282 or KPN_02636 or KPN_02430 or KPN_00956 or KPN_01445

147. L-lactate transport via diffusion (extracellular to periplasm)
   L-Lactate [extracellular] ⇌ L-Lactate [periplasm]
   Genes: KPN_00282 or KPN_02636 or KPN_02430 or KPN_00956 or KPN_01445

148. Lactose transport via diffusion (extracellular to periplasm)
   Lactose [extracellular] ⇌ Lactose [periplasm]
   Genes: KPN_00282 or KPN_02636 or KPN_02430 or KPN_00956 or KPN_01445

149. L-leucine transport via diffusion (extracellular to periplasm)
   L-Leucine [extracellular] ⇌ L-Leucine [periplasm]
   Genes: KPN_00282 or KPN_02636 or KPN_02430 or KPN_00956 or KPN_01445

150. L-lysine transport via diffusion (extracellular to periplasm)
   L-Lysine [extracellular] ⇌ L-Lysine [periplasm]
   Genes: KPN_00282 or KPN_02636 or KPN_02430 or KPN_00956 or KPN_01445

151. L-Lyxose transport via diffusion (extracellular to periplasm)
   L-Lyxose [extracellular] ⇌ L-Lyxose [periplasm]
   Genes: KPN_00282 or KPN_02636 or KPN_02430 or KPN_00956 or KPN_01445

152. D-Malate transport via diffusion (extracellular to periplasm)
   D-Malate [periplasm] → D-Malate [extracellular]
   Genes: KPN_00282 or KPN_02636 or KPN_02430 or KPN_00956 or KPN_01445

153. Malate transport via diffusion (extracellular to periplasm)
   L-Malate [extracellular] ⇌ L-Malate [periplasm]
   Genes: KPN_00282 or KPN_02636 or KPN_02430 or KPN_00956 or KPN_01445

154. Mannose 6-phosphate transport via diffusion (extracellular to periplasm)
   D-Mannose 6-phosphate [extracellular] ⇌ D-Mannose 6-phosphate [periplasm]
   Genes: KPN_00282 or KPN_02636 or KPN_02430 or KPN_00956 or KPN_01445

155. 2-O-alpha-mannosyl-D-glycerate transport via diffusion (extracellular to periplasm)
   2(alpha-D-Mannosyl)-D-glycerate [extracellular] ⇌ 2(alpha-D-Mannosyl)-D-glycerate [periplasm]
   Genes: KPN_00282 or KPN_02636 or KPN_02430 or KPN_00956 or KPN_01445

156. D-mannose transport via diffusion (extracellular to periplasm)
   D-Mannose [extracellular] ⇌ D-Mannose [periplasm]
   Genes: KPN_00282 or KPN_02636 or KPN_02430 or KPN_00956 or KPN_01445

157. melibiose transport via diffusion (extracellular to periplasm)
   Melibiose [extracellular] ⇌ Melibiose [periplasm]
   Genes: KPN_00282 or KPN_02636 or KPN_02430 or KPN_00956 or KPN_01445

158. D-methionine transport via diffusion (extracellular to periplasm)
   D-Methionine [extracellular] ⇌ D-Methionine [periplasm]
   Genes: KPN_00282 or KPN_02636 or KPN_02430 or KPN_00956 or KPN_01445

159. L-methionine S-oxide diffusion (extracellular)
   L-Methionine Sulfoxide [extracellular] ⇌ L-Methionine Sulfoxide [periplasm]
   Genes: KPN_00282 or KPN_02636 or KPN_02430 or KPN_00956 or KPN_01445

160. L-methionine R-oxide diffusion (extracellular)
   L-methionine-R-sulfoxide [extracellular] ⇌ L-methionine-R-sulfoxide [periplasm]
   Genes: KPN_00282 or KPN_02636 or KPN_02430 or KPN_00956 or KPN_01445

161. L-methionine transport via diffusion (extracellular to periplasm)
   L-Methionine [extracellular] ⇌ L-Methionine [periplasm]
   Genes: KPN_00282 or KPN_02636 or KPN_02430 or KPN_00956 or KPN_01445

162. magnesium (Mg+2) transport via diffusion (extracellular to periplasm)
   Magnesium [extracellular] ⇌ Magnesium [periplasm]
   Genes: KPN_00282 or KPN_02636 or KPN_02430 or KPN_00956 or KPN_01445

163. S-methyl-L-methionine transport via diffusion (extracellular to periplasm)
   S-Methyl-L-methionine [extracellular] ⇌ S-Methyl-L-methionine [periplasm]
   Genes: KPN_00282 or KPN_02636 or KPN_02430 or KPN_00956 or KPN_01445

164. mannitol transport via diffusion (extracellular to periplasm)
   D-Mannitol [extracellular] ⇌ D-Mannitol [periplasm]
   Genes: KPN_00282 or KPN_02636 or KPN_02430 or KPN_00956 or KPN_01445

165. Manganese (Mn+2) transport via diffusion (extracellular to periplasm)
   Mn2+ [extracellular] ⇌ Mn2+ [periplasm]
   Genes: KPN_00282 or KPN_02636 or KPN_02430 or KPN_00956 or KPN_01445

166. molybdate transport via diffusion (extracellular to periplasm)
   Molybdate [extracellular] ⇌ Molybdate [periplasm]
   Genes: KPN_00282 or KPN_02636 or KPN_02430 or KPN_00956 or KPN_01445

167. methanesulfonate transport via diffusion (extracellular to periplasm)
   Methanesulfonate [extracellular] ⇌ Methanesulfonate [periplasm]
   Genes: KPN_00282 or KPN_02636 or KPN_02430 or KPN_00956 or KPN_01445

168. nitrious oxide transport via diffusion (extracellular to periplasm)
   Nitrous oxide [extracellular] ⇌ Nitrous oxide [periplasm]
   Genes: KPN_00282 or KPN_02636 or KPN_02430 or KPN_00956 or KPN_01445

169. Nicotinic acid transport via diffusion (extracellular to periplasm)
   Nicotinate [extracellular] ⇌ Nicotinate [periplasm]
   Genes: KPN_00282 or KPN_02636 or KPN_02430 or KPN_00956 or KPN_01445

170. sodium transport via diffusion (extracellular to periplasm)
   Sodium [extracellular] ⇌ Sodium [periplasm]
   Genes: KPN_00282 or KPN_02636 or KPN_02430 or KPN_00956 or KPN_01445

171. ammonia transport via diffusion (extracellular to periplasm)
   Ammonium [extracellular] ⇌ Ammonium [periplasm]
   Genes: KPN_00282 or KPN_02636 or KPN_02430 or KPN_00956 or KPN_01445 or KPN_SPONT

172. nickel transport via diffusion (extracellular to periplasm)
   Nickel [extracellular] ⇌ Nickel [periplasm]
   Genes: KPN_00282 or KPN_02636 or KPN_02430 or KPN_00956 or KPN_01445

173. NMN transport via diffusion (extracellular to periplasm)
   NMN [extracellular] ⇌ NMN [periplasm]
   Genes: KPN_00282 or KPN_02636 or KPN_02430 or KPN_00956 or KPN_01445

174. nitrite transport via diffusion (extracellular to periplasm)
   Nitrite [periplasm] → Nitrite [extracellular]
   Genes: KPN_00282 or KPN_02636 or KPN_02430 or KPN_00956 or KPN_01445

175. nitrate transport via diffusion (extracellular to periplasm)
   Nitrate [periplasm] → Nitrate [extracellular]
   Genes: KPN_00282 or KPN_02636 or KPN_02430 or KPN_00956 or KPN_01445

176. nitric oxide transport via diffusion (extracellular to periplasm)
   Nitric oxide [extracellular] ⇌ Nitric oxide [periplasm]
   Genes: KPN_00282 or KPN_02636 or KPN_02430 or KPN_00956 or KPN_01445

177. superoxide anion transport via diffusion (extracellular to periplasm)
   Superoxide anion [extracellular] ⇌ Superoxide anion [periplasm]
   Genes: KPN_00282 or KPN_02636 or KPN_02430 or KPN_00956 or KPN_01445

178. oxygen transport via diffusion (extracellular to periplasm)
   O2 [extracellular] ⇌ O2 [periplasm]
   Genes: KPN_00282 or KPN_02636 or KPN_02430 or KPN_00956 or KPN_01445

179. Octanoate transport via diffusion (extracellular to periplasm)
   Octanoate (n-C8:0) [extracellular] ⇌ Octanoate (n-C8:0) [periplasm]
   Genes: KPN_00282 or KPN_02636 or KPN_02430 or KPN_00956 or KPN_01445

180. ornithine transport via diffusion (extracellular to periplasm)
   Ornithine [extracellular] ⇌ Ornithine [periplasm]
   Genes: KPN_00282 or KPN_02636 or KPN_02430 or KPN_00956 or KPN_01445

181. Orotate transport via diffusion (extracellular to periplasm)
   Orotate [extracellular] ⇌ Orotate [periplasm]
   Genes: KPN_00282 or KPN_02636 or KPN_02430 or KPN_00956 or KPN_01445

182. phenethylacetaldehyde transport via diffusion (extracellular to periplasm)
   Phenylacetaldehyde [extracellular] ⇌ Phenylacetaldehyde [periplasm]
   Genes: KPN_00282 or KPN_02636 or KPN_02430 or KPN_00956 or KPN_01445

183. phenethylamine transport via diffusion (extracellular to periplasm)
   Phenethylamine [periplasm] → Phenethylamine [extracellular]
   Genes: KPN_00282 or KPN_02636 or KPN_02430 or KPN_00956 or KPN_01445

184. L-phenylalanine transport via diffusion (extracellular to periplasm)
   L-Phenylalanine [extracellular] ⇌ L-Phenylalanine [periplasm]
   Genes: KPN_00282 or KPN_02636 or KPN_02430 or KPN_00956 or KPN_01445

185. phosphate transport via diffusion (extracellular to periplasm)
   Phosphate [extracellular] ⇌ Phosphate [periplasm]
   Genes: KPN_00282 or KPN_02636 or KPN_02430 or KPN_00956 or KPN_01445

186. Pantothenate transport via diffusion (extracellular to periplasm)
   (R)-Pantothenate [extracellular] ⇌ (R)-Pantothenate [periplasm]
   Genes: KPN_00282 or KPN_02636 or KPN_02430 or KPN_00956 or KPN_01445

187. propanal transport via diffusion (extracellular to periplasm)
   Propanal [extracellular] ⇌ Propanal [periplasm]
   Genes: KPN_00282 or KPN_02636 or KPN_02430 or KPN_00956 or KPN_01445

188. propionate transport via diffusion
   Propionate (n-C3:0) [extracellular] ⇌ Propionate (n-C3:0) [periplasm]
   Genes: KPN_00282 or KPN_02636 or KPN_02430 or KPN_00956 or KPN_01445

189. 3-phenylpropionate transport via diffusion (extracellular to periplasm)
   Phenylpropanoate [extracellular] ⇌ Phenylpropanoate [periplasm]
   Genes: KPN_00282 or KPN_02636 or KPN_02430 or KPN_00956 or KPN_01445

190. Phosphonate transport via diffusion (extracellular to periplasm)
   Phosphonate [extracellular] ⇌ Phosphonate [periplasm]
   Genes: KPN_00282 or KPN_02636 or KPN_02430 or KPN_00956 or KPN_01445

191. L-Prolinylglycine transport via diffusion (extracellular to periplasm)
   L-Prolinylglycine [extracellular] ⇌ L-Prolinylglycine [periplasm]
   Genes: KPN_00282 or KPN_02636 or KPN_02430 or KPN_00956 or KPN_01445

192. L-proline transport via diffusion (extracellular to periplasm)
   L-Proline [extracellular] ⇌ L-Proline [periplasm]
   Genes: KPN_00282 or KPN_02636 or KPN_02430 or KPN_00956 or KPN_01445

193. psicoselysine transporter via diffusion (extracellular)
   Psicoselysine [extracellular] ⇌ Psicoselysine [periplasm]
   Genes: KPN_00282 or KPN_02636 or KPN_02430 or KPN_00956 or KPN_01445

194. phospho-L-serine transport via diffusion (extracellular to periplasm)
   O-Phospho-L-serine [extracellular] ⇌ O-Phospho-L-serine [periplasm]
   Genes: KPN_00282 or KPN_02636 or KPN_02430 or KPN_00956 or KPN_01445

195. putrescine transport via diffusion (extracellular to periplasm)
   Putrescine [extracellular] ⇌ Putrescine [periplasm]
   Genes: KPN_00282 or KPN_02636 or KPN_02430 or KPN_00956 or KPN_01445

196. pyruvate transport via diffusion (extracellular to periplasm)
   Pyruvate [extracellular] ⇌ Pyruvate [periplasm]
   Genes: KPN_00282 or KPN_02636 or KPN_02430 or KPN_00956 or KPN_01445

197. Ribose 5-phosphate transport via diffusion (extracellular to periplasm)
   Alpha-D-Ribose 5-phosphate [extracellular] ⇌ Alpha-D-Ribose 5-phosphate [periplasm]
   Genes: KPN_00282 or KPN_02636 or KPN_02430 or KPN_00956 or KPN_01445

198. ribose transport via diffusion (extracellular to periplasm)
   D-Ribose [extracellular] ⇌ D-Ribose [periplasm]
   Genes: KPN_00282 or KPN_02636 or KPN_02430 or KPN_00956 or KPN_01445

199. L-rhamnose transport via diffusion (extracellular to periplasm)
   L-Rhamnose [extracellular] ⇌ L-Rhamnose [periplasm]
   Genes: KPN_00282 or KPN_02636 or KPN_02430 or KPN_00956 or KPN_01445

200. D-sorbitol transport via diffusion (extracellular to periplasm)
   D-Sorbitol [extracellular] ⇌ D-Sorbitol [periplasm]
   Genes: KPN_00282 or KPN_02636 or KPN_02430 or KPN_00956 or KPN_01445

201. L-serine transport via diffusion (extracellular to periplasm)
   L-Serine [extracellular] ⇌ L-Serine [periplasm]
   Genes: KPN_00282 or KPN_02636 or KPN_02430 or KPN_00956 or KPN_01445

202. shikimate transport via diffusion (extracellular to periplasm)
   Shikimate [extracellular] ⇌ Shikimate [periplasm]
   Genes: KPN_00282 or KPN_02636 or KPN_02430 or KPN_00956 or KPN_01445

203. SO2 transport via diffusion (extracellular to periplasm)
   Sulfur dioxide [extracellular] ⇌ Sulfur dioxide [periplasm]
   Genes: KPN_00282 or KPN_02636 or KPN_02430 or KPN_00956 or KPN_01445

204. sulfite transport via diffusion (extracellular to periplasm)
   Sulfite [extracellular] ⇌ Sulfite [periplasm]
   Genes: KPN_00282 or KPN_02636 or KPN_02430 or KPN_00956 or KPN_01445

205. sulfate transport via diffusion (extracellular to periplasm)
   Sulfate [extracellular] ⇌ Sulfate [periplasm]
   Genes: KPN_00282 or KPN_02636 or KPN_02430 or KPN_00956 or KPN_01445

206. spermidine transport via diffusion (extracellular to periplasm)
   Spermidine [extracellular] ⇌ Spermidine [periplasm]
   Genes: KPN_00282 or KPN_02636 or KPN_02430 or KPN_00956 or KPN_01445

207. succinate transport via diffusion (extracellular to periplasm)
   Succinate [periplasm] → Succinate [extracellular]
   Genes: KPN_00282 or KPN_02636 or KPN_02430 or KPN_00956 or KPN_01445

208. sulfoaceate transport via diffusion (extracellular to periplasm)
   Sulfoacetate [extracellular] ⇌ Sulfoacetate [periplasm]
   Genes: KPN_00282 or KPN_02636 or KPN_02430 or KPN_00956 or KPN_01445

209. Tartrate transport via diffusion (extracellular to periplasm)
   L-tartrate [periplasm] → L-tartrate [extracellular]
   Genes: KPN_00282 or KPN_02636 or KPN_02430 or KPN_00956 or KPN_01445

210. taurine transport via diffusion (extracellular to periplasm)
   Taurine [extracellular] ⇌ Taurine [periplasm]
   Genes: KPN_00282 or KPN_02636 or KPN_02430 or KPN_00956 or KPN_01445

211. Thiocyanate transport via diffusion (extracellular to periplasm)
   Thiocyanate [extracellular] ⇌ Thiocyanate [periplasm]
   Genes: KPN_00282 or KPN_02636 or KPN_02430 or KPN_00956 or KPN_01445

212. thymidine transport via diffusion (extracellular to periplasm)
   Thymidine [extracellular] ⇌ Thymidine [periplasm]
   Genes: KPN_00282 or KPN_02636 or KPN_02430 or KPN_00956 or KPN_01445

213. Thiamine transport via diffusion (extracellular to periplasm)
   Thiamin [extracellular] ⇌ Thiamin [periplasm]
   Genes: KPN_00282 or KPN_02636 or KPN_02430 or KPN_00956 or KPN_01445

214. phospho-L-threonine transport via diffusion (extracellular to periplasm)
   L-Threonine O-3-phosphate [extracellular] ⇌ L-Threonine O-3-phosphate [periplasm]
   Genes: KPN_00282 or KPN_02636 or KPN_02430 or KPN_00956 or KPN_01445

215. L-threonine transport via diffusion (extracellular to periplasm)
   L-Threonine [periplasm] → L-Threonine [extracellular]
   Genes: KPN_00282 or KPN_02636 or KPN_02430 or KPN_00956 or KPN_01445

216. thymine transport via diffusion (extracellular to periplasm)
   Thymine [extracellular] ⇌ Thymine [periplasm]
   Genes: KPN_00282 or KPN_02636 or KPN_02430 or KPN_00956 or KPN_01445

217. Trimethylamine N-oxide transport via diffusion (extracellular to periplasm)
   Trimethylamine N-oxide [extracellular] ⇌ Trimethylamine N-oxide [periplasm]
   Genes: KPN_00282 or KPN_02636 or KPN_02430 or KPN_00956 or KPN_01445

218. Trimethylamine transport via diffusion (extracellular to periplasm)
   Trimethylamine [extracellular] ⇌ Trimethylamine [periplasm]
   Genes: KPN_00282 or KPN_02636 or KPN_02430 or KPN_00956 or KPN_01445

219. trehalose transport via diffusion (extracellular to periplasm)
   Trehalose [extracellular] ⇌ Trehalose [periplasm]
   Genes: KPN_00282 or KPN_02636 or KPN_02430 or KPN_00956 or KPN_01445

220. L-tryptophan transport via diffusion (extracellular to periplasm)
   L-Tryptophan [extracellular] ⇌ L-Tryptophan [periplasm]
   Genes: KPN_00282 or KPN_02636 or KPN_02430 or KPN_00956 or KPN_01445

221. thiosulfate transport via diffusion (extracellular to periplasm)
   Thiosulfate [extracellular] ⇌ Thiosulfate [periplasm]
   Genes: KPN_00282 or KPN_02636 or KPN_02430 or KPN_00956 or KPN_01445

222. tungstate transport via diffusion (extracellular to periplasm)
   Tungstate [extracellular] ⇌ Tungstate [periplasm]
   Genes: KPN_00282 or KPN_02636 or KPN_02430 or KPN_00956 or KPN_01445

223. tyramine transport via diffusion (extracellular to periplasm)
   Tyramine [extracellular] ⇌ Tyramine [periplasm]
   Genes: KPN_00282 or KPN_02636 or KPN_02430 or KPN_00956 or KPN_01445

224. phopho-L-tyrosine transport via diffusion (extracellular to periplasm)
   Phosphotyrosine [extracellular] ⇌ Phosphotyrosine [periplasm]
   Genes: KPN_00282 or KPN_02636 or KPN_02430 or KPN_00956 or KPN_01445

225. L-tyrosine transport via diffusion (extracellular to periplasm)
   L-Tyrosine [extracellular] ⇌ L-Tyrosine [periplasm]
   Genes: KPN_00282 or KPN_02636 or KPN_02430 or KPN_00956 or KPN_01445

226. UDP-N-acetyl-D-glucosamine transport via diffusion (extracellular to periplasm)
   UDP-N-acetyl-D-glucosamine [extracellular] ⇌ UDP-N-acetyl-D-glucosamine [periplasm]
   Genes: KPN_00282 or KPN_02636 or KPN_02430 or KPN_00956 or KPN_01445

227. UDP-N-acetyl-D-galactosamine transport via diffusion (extracellular to periplasm)
   UDP-N-acetyl-D-galactosamine [extracellular] ⇌ UDP-N-acetyl-D-galactosamine [periplasm]
   Genes: KPN_00282 or KPN_02636 or KPN_02430 or KPN_00956 or KPN_01445

228. UDPgalactose transport via diffusion (extracellular to periplasm)
   UDPgalactose [extracellular] ⇌ UDPgalactose [periplasm]
   Genes: KPN_00282 or KPN_02636 or KPN_02430 or KPN_00956 or KPN_01445

229. UDP-D-glucuronate transport via diffusion (extracellular to periplasm)
   UDP-D-glucuronate [extracellular] ⇌ UDP-D-glucuronate [periplasm]
   Genes: KPN_00282 or KPN_02636 or KPN_02430 or KPN_00956 or KPN_01445

230. UDPglucose transport via diffusion (extracellular to periplasm)
   UDPglucose [extracellular] ⇌ UDPglucose [periplasm]
   Genes: KPN_00282 or KPN_02636 or KPN_02430 or KPN_00956 or KPN_01445

231. UMP transport via diffusion (extracellular to periplasm)
   UMP [extracellular] ⇌ UMP [periplasm]
   Genes: KPN_00282 or KPN_02636 or KPN_02430 or KPN_00956 or KPN_01445

232. uracil transport via diffusion (extracellular to periplasm)
   Uracil [extracellular] ⇌ Uracil [periplasm]
   Genes: KPN_00282 or KPN_02636 or KPN_02430 or KPN_00956 or KPN_01445

233. Urea transport via diffusion (extracellular to periplasm)
   Urea [extracellular] ⇌ Urea [periplasm]
   Genes: KPN_00282 or KPN_02636 or KPN_02430 or KPN_00956 or KPN_01445

234. L-valine transport via diffusion (extracellular to periplasm)
   L-Valine [extracellular] ⇌ L-Valine [periplasm]
   Genes: KPN_00282 or KPN_02636 or KPN_02430 or KPN_00956 or KPN_01445

235. xanthine transport via diffusion (extracellular to periplasm)
   Xanthine [extracellular] ⇌ Xanthine [periplasm]
   Genes: KPN_00282 or KPN_02636 or KPN_02430 or KPN_00956 or KPN_01445

236. XMP transport via diffusion (extracellular to periplasm)
   Xanthosine 5'-phosphate [extracellular] ⇌ Xanthosine 5'-phosphate [periplasm]
   Genes: KPN_00282 or KPN_02636 or KPN_02430 or KPN_00956 or KPN_01445

237. xanthosine transport via diffusion (extracellular to periplasm)
   Xanthosine [extracellular] ⇌ Xanthosine [periplasm]
   Genes: KPN_00282 or KPN_02636 or KPN_02430 or KPN_00956 or KPN_01445

238. L-xylulose transport via diffusion (extracellular to periplasm)
   L-Xylulose [extracellular] ⇌ L-Xylulose [periplasm]
   Genes: KPN_00282 or KPN_02636 or KPN_02430 or KPN_00956 or KPN_01445

239. D-xylose transport via diffusion (extracellular to periplasm)
   D-Xylose [extracellular] ⇌ D-Xylose [periplasm]
   Genes: KPN_00282 or KPN_02636 or KPN_02430 or KPN_00956 or KPN_01445

240. zinc (Zn+2) transport via diffusion (extracellular to periplasm)
   Zinc [extracellular] ⇌ Zinc [periplasm]
   Genes: KPN_00282 or KPN_02636 or KPN_02430 or KPN_00956 or KPN_01445